Triacylglycerol Degradation TG(18:1(9Z)/22:1(13Z)/18:1(9Z)) (SMP0012890, PW013753)

Organism: Arabidopsis thaliana
Category: Metabolite Pathway / Metabolic

Summary
In higher plants, the primary seed storage reserve is triacylglycerol rather than carbohydrates. Thus, triacylglycerol degradation is an important pathway from which plants obtain energy for growth. First, triacylglycerol lipase, an enzyme localized to the oil body (storage vacuole) membrane, catalyzes the conversion of a triglyceride into a 1,2-diglyceride. Second, the predicted enzyme diglyceride lipase (coloured orange in the image) is theorized to catalyze the conversion of a 1,2-diglyceride iinto a 2-acylglycerol. Third, a 2-acylglycerol is spontaneously converted into a 1-monoglyceride. Fourth, acylhydrolase catalyzes the conversion of a 1-monoglyceride into glycerol. Fifth, glycerol kinase catalyzes the conversion of glycerol into glycerol 3-phosphate. Sixth, glycerol-3-phosphate dehydrogenase (coloured dark green in the image), localized to the mitochondrial inner membrane, catalyzes the conversion of glycerol 3-phosphate into glycerone phosphate.

Reactions
1. Water + TG(18:1(9Z)/22:1(13Z)/18:1(9Z)) => Oleic acid + Hydrogen Ion + DG(18:1(9Z)/22:1(13Z)/0:0); catalyst: triacylglycerol lipase (SDP1); EC 3.1.1.3
2. Water + DG(18:1(9Z)/22:1(13Z)/0:0) => MG(0:0/22:1(13Z)/0:0) + Oleic acid + Hydrogen Ion; catalyst: diglyceride lipase (?); EC 3.1.1.34/3.1.1.79
3. MG(0:0/22:1(13Z)/0:0) => MG(22:1(13Z)/0:0/0:0); spontaneous
4. Water + MG(22:1(13Z)/0:0/0:0) => Glycerol + Hydrogen Ion + Erucic acid; catalyst: acylhydrolase (DSEL); EC 3.1.1.23
5. Glycerol + Adenosine triphosphate <=> Adenosine diphosphate + Hydrogen Ion + Glycerol 3-phosphate; catalyst: glycerol kinase (NHO1); EC 2.7.1.30
6. Transport: Glycerol 3-phosphate [Cytosol] => Glycerol 3-phosphate [Mitochondrial Inner Membrane]; transporter: glycerol 3-phosphate transporter (?)
7. Glycerol 3-phosphate + an electron-transfer quinone => Glycerone phosphate + electron-transfer quinol; catalyst: glycerol-3-phosphate dehydrogenase (SDP6); EC 1.1.5.3

Linked pathways
diacylglycerol and triacylglycerol biosynthesis via TG(18:1(9Z)/22:1(13Z)/18:1(9Z))

Proteins
glycerol kinase (NHO1, Q9M8L4); acylhydrolase (DSEL, O49523); glycerol 3-phosphate transporter (?, Z0Z000); glycerol-3-phosphate dehydrogenase (SDP6, Q9SS48); diglyceride lipase (?, Z0Z000); triacylglycerol lipase (SDP1, Q9LZA6)

Metabolites
Adenosine diphosphate; Adenosine triphosphate; DG(18:1(9Z)/22:1(13Z)/0:0); Erucic acid; Glycerol; Glycerol 3-phosphate; Glycerone phosphate; Hydrogen Ion; MG(0:0/22:1(13Z)/0:0); MG(22:1(13Z)/0:0/0:0); Oleic acid; TG(18:1(9Z)/22:1(13Z)/18:1(9Z)); Water; an electron-transfer quinone; electron-transfer quinol

References
PMID 22303259, PMID 21477884, PMID 14756771, PMID 12586344, PMID 11130712, PMID 27862469, PMID 11130713